One subsystem of Lactobacillus plantarum strain K35 (Tjmoutinho/Lactobacillus), a genome-scale metabolic model of Lactiplantibacillus plantarum: 5 reactions and 5 genes.
The model file names no subsystems; reactions are grouped by the subsystem or pathway that their identifiers have in BiGG, VMH, KEGG or MetaCyc, so a group may be only a fragment of its pathway.

reaction | equation | compartment | EC | gene rule | PMID
L-cysteinylglycine dipeptidase | H2O + Cys-Gly <=> Glycine + L-Cysteine | cytosol | 3.4.11.1, 3.4.11.2, 3.4.11.23 | 1590_._326_._peg_._548 or 1590_._326_._peg_._188 | -
gamma-L-Glutamyl-L-cysteine:glycine ligase (ADP-forming) | ATP + Glycine + gamma-Glutamylcysteine => ADP + Phosphate + GSH + H+ | cytosol | 6.3.2.3 | 1590_._326_._peg_._2322 | -
Glutathione:hydrogen-peroxide oxidoreductase | H2O2 + 2 GSH => 2 H2O + Oxidized glutathione | cytosol | 1.11.1.9 | 1590_._326_._peg_._525 or 1590_._326_._peg_._525 | -
Thiosulfate:thiol sulfurtransferase | 2 GSH + H2S2O3 <=> H+ + Sulfite + Oxidized glutathione + H2S | cytosol | 2.8.1.3 | 1590_._326_._peg_._3476 | -
L-Glutamate:L-cysteine gamma-ligase (ADP-forming) | ATP + L-Glutamate + L-Cysteine => ADP + Phosphate + H+ + gamma-Glutamylcysteine | cytosol | 6.3.2.2 | 1590_._326_._peg_._2322 | -

Subsystem: Glutathione metabolism